Propanoate metabolism in Capnocytophaga canimorsus Cc5
Subsystem of KBase model GCF_000220625.1, a genome-scale metabolic model of Capnocytophaga canimorsus Cc5. It holds 6 reactions and 4 genes.
The model file names no subsystems; reactions are grouped by the subsystem or pathway that their identifiers have in BiGG, VMH, KEGG or MetaCyc, so a group may be only a fragment of its pathway.

reaction | equation | compartment | EC | gene rule | PMID
glycerone-phosphate phosphate-lyase (methylglyoxal-forming) | Glycerone-phosphate => Phosphate + 2-Oxopropanal | cytosol | 4.2.3.3 | CCAN_RS03355 | -
ATP:propanoate adenylyltransferase | PPi + Propionyladenylate => ATP + Propionate | cytosol | 6.2.1.1, 6.2.1.17 | CCAN_RS04385 | -
Propanoate:CoA ligase (ADP-forming) | ATP + CoA + Propionate <=> ADP + Phosphate + Propionyl-CoA | cytosol | 6.2.1.13 | CCAN_RS04385 | -
propanoyl-CoA:phosphate propanoyltransferase | Phosphate + Propionyl-CoA <=> CoA + Propionyl phosphate | cytosol | 2.3.1.-, 2.3.1.222, 2.3.1.8 | CCAN_RS06890 | -
ATP:propanoate phosphotransferase | ATP + Propionate <=> ADP + Propionyl phosphate | cytosol | 2.7.2.1, 2.7.2.15 | CCAN_RS06875 | -
Propionyladenylate:CoA propionyltransferase | CoA + Propionyladenylate => AMP + H+ + Propionyl-CoA | cytosol | 6.2.1.1, 6.2.1.17 | CCAN_RS04385 | -

Genes: CCAN_RS03355, CCAN_RS06890, CCAN_RS04385, CCAN_RS06875